A KEGG organism pathway
Organism: Parus major (Great Tit) (Eukaryotes > Animals > Birds > Passeriformes) (part 11 of 13)
The steps and any description are KEGG's general ones. This genome's genes are matched to them by orthology.

Further reactions:
Phytic acid <=> 5-PP-InsP5. ATP + Phytic acid <=> ADP + 5-PP-InsP5 (R09087, EC 2.7.4.21). Catalysed by inositol-hexakisphosphate 5-kinase: IP6K2, IP6K1, IP6K3.
5-PP-InsP5 <=> 1D-myo-Inositol 1,5-bis(diphosphate) 2,3,4,6-tetrakisphosphate. ATP + 5-PP-InsP5 <=> ADP + 1D-myo-Inositol 1,5-bis(diphosphate) 2,3,4,6-tetrakisphosphate (R08964, EC 2.7.4.24). Catalysed by inositol-hexakisphosphate/diphosphoinositol-pentakisphosphate 1-kinase: PPIP5K1, PPIP5K2.
Calcidiol <=> Secalciferol. Calcidiol + 2 Reduced adrenal ferredoxin + 2 H+ + Oxygen <=> Secalciferol + 2 Oxidized adrenal ferredoxin + H2O (R09516, EC 1.14.15.16). Catalysed by vitamin D3 24-hydroxylase: 107213207.
Calcitriol <=> Calcitetrol. Calcitriol + 2 Reduced adrenal ferredoxin + 2 H+ + Oxygen <=> Calcitetrol + 2 Oxidized adrenal ferredoxin + H2O (R09515, EC 1.14.15.16). Catalysed by vitamin D3 24-hydroxylase: 107213207.
1-Acylglycerol <=> 1-Acyl-sn-glycerol 3-phosphate. ATP + 1-Acylglycerol <=> ADP + 1-Acyl-sn-glycerol 3-phosphate (R02757, EC 2.7.1.94). Catalysed by acylglycerol kinase: AGK (107204405).
1-Acylglycerol <=> 1,2-Diacyl-sn-glycerol. Acyl-CoA + 1-Acylglycerol <=> CoA + 1,2-Diacyl-sn-glycerol (R03755, EC 2.3.1.22). Catalysed by 2-acylglycerol O-acyltransferase 2: MOGAT2 (107206366); 2-acylglycerol O-acyltransferase 1: MOGAT1 (107208886).
1-Acylglycerol <=> 1,2-Diacyl-sn-glycerol. 2,3-Dehydroacyl-CoA + 1-Acylglycerol <=> CoA + 1,2-Diacyl-sn-glycerol (R03756, EC 2.3.1.22). Catalysed by 2-acylglycerol O-acyltransferase 2: MOGAT2; 2-acylglycerol O-acyltransferase 1: MOGAT1.
Lactosylceramide <=> Globotriaosylceramide. H2O + Globotriaosylceramide <=> D-Galactose + Lactosylceramide (R05961, EC 3.2.1.22). Catalysed by alpha-galactosidase: GLA.
Globotriaosylceramide <=> Globoside. H2O + Globoside <=> N-Acetyl-D-galactosamine + Globotriaosylceramide (R05963, EC 3.2.1.52). Catalysed by hexosaminidase: HEXA, HEXB.
Globoside <=> Galactosylgloboside. UDP-D-galactose + Globoside <=> UDP + Galactosylgloboside (R05964, EC 2.4.1.-). Catalysed by beta-1,3-galactosyltransferase 5: B3GALT5.
Galactosylgloboside <=> Monosialylgalactosylgloboside. CMP-N-acetylneuraminate + Galactosylgloboside <=> CMP + Monosialylgalactosylgloboside (R05967, EC 2.4.3.2). Catalysed by beta-galactoside alpha-2,3-sialyltransferase (sialyltransferase 4A): ST3GAL1; beta-galactoside alpha-2,3-sialyltransferase (sialyltransferase 4B): ST3GAL2.
Monosialylgalactosylgloboside <=> V3(NeuAc)2-Gb5Cer. Monosialylgalactosylgloboside + CMP-N-acetylneuraminate <=> V3(NeuAc)2-Gb5Cer + CMP (R13175, EC 2.4.3.8). Catalysed by alpha-N-acetylneuraminate alpha-2,8-sialyltransferase (sialyltransferase 8A): ST8SIA1.
Globoside <=> IV4-alpha-Gal-Gb4Cer. UDP-D-galactose + Globoside <=> UDP + IV4-alpha-Gal-Gb4Cer (R11376, EC 2.4.1.228). Catalysed by lactosylceramide 4-alpha-galactosyltransferase: 107204192, 107205156.
IV4-alpha-Gal-Gb4Cer <=> NORint. UDP-N-acetyl-D-galactosamine + IV4-alpha-Gal-Gb4Cer <=> UDP + NORint (R11379, EC 2.4.1.79). Catalysed by galactosylgalactosylglucosylceramide beta-D-acetylgalactosaminyltransferase: B3GALNT1.
NORint <=> NOR2 antigen. UDP-D-galactose + NORint <=> UDP + NOR2 antigen (R11377, EC 2.4.1.228). Catalysed by lactosylceramide 4-alpha-galactosyltransferase: 107204192, 107205156.
GM1 <=> GD1a. CMP-N-acetylneuraminate + GM1 <=> CMP + GD1a (R05942, EC 2.4.3.2). Catalysed by beta-galactoside alpha-2,3-sialyltransferase (sialyltransferase 4A): ST3GAL1; beta-galactoside alpha-2,3-sialyltransferase (sialyltransferase 4B): ST3GAL2.
GD1a <=> GT1a. CMP-N-acetylneuraminate + GD1a <=> CMP + GT1a (R05943, EC 2.4.3.-). Catalysed by alpha-N-acetyl-neuraminate alpha-2,8-sialyltransferase (sialyltransferase 8E): ST8SIA5.
GM2 <=> GM1. GM1 + H2O <=> GM2 + D-Galactose (R06010, EC 3.2.1.23). Catalysed by beta-galactosidase: GLB1.
GM3 <=> GM2. GM2 + H2O <=> GM3 + N-Acetyl-D-galactosamine (R06004, EC 3.2.1.52). Catalysed by hexosaminidase: HEXA, HEXB.
GD1b <=> GT1b. CMP-N-acetylneuraminate + GD1b <=> CMP + GT1b (R05949, EC 2.4.3.2). Catalysed by beta-galactoside alpha-2,3-sialyltransferase (sialyltransferase 4A): ST3GAL1; beta-galactoside alpha-2,3-sialyltransferase (sialyltransferase 4B): ST3GAL2.
GT1b <=> GQ1b. CMP-N-acetylneuraminate + GT1b <=> CMP + GQ1b (R05950, EC 2.4.99.-). Catalysed by alpha-N-acetyl-neuraminate alpha-2,8-sialyltransferase (sialyltransferase 8E): ST8SIA5.
Choline phosphate <=> Choline. Choline phosphate + H2O <=> Choline + Orthophosphate (R06871, EC 3.1.3.75). Catalysed by phosphoethanolamine/phosphocholine phosphatase: PHOSPHO1 (107198660).
Phosphatidylethanolamine <=> Phosphatidate. Phosphatidylethanolamine + H2O <=> Ethanolamine + Phosphatidate (R02051, EC 3.1.4.4). Catalysed by phospholipase D1/2: PLD1; phospholipase D3/4: PLD4.
Phosphatidylethanolamine <=> Phosphatidylserine. Phosphatidylethanolamine + L-Serine <=> Phosphatidylserine + Ethanolamine (R07376, EC 2.7.8.29). Catalysed by phosphatidylserine synthase 2: PTDSS2 (107205772).
CDP-diacylglycerol <=> Phosphatidylglycerophosphate. CDP-diacylglycerol + sn-Glycerol 3-phosphate <=> CMP + Phosphatidylglycerophosphate (R01801, EC 2.7.8.5). Catalysed by CDP-diacylglycerol---glycerol-3-phosphate 3-phosphatidyltransferase: PGS1 (107212494).
CDP-diacylglycerol + Phosphatidylglycerol <=> Cardiolipin. Phosphatidylglycerol + CDP-diacylglycerol <=> Cardiolipin + CMP (R02030, EC 2.7.8.41). Catalysed by cardiolipin synthase (CMP-forming): CRLS1 (107202025).
D-Glucose 6-phosphate <=> D-Glucose. ATP + D-Glucose <=> ADP + D-Glucose 6-phosphate (R00299, EC 2.7.1.1, 2.7.1.2). Catalysed by hexokinase: 107206912, 107206960, HK3, 107213868; glucokinase: GCK.
D-Glucose 6-phosphate <=> D-Glucose. D-Glucose 6-phosphate + H2O <=> D-Glucose + Orthophosphate (R00303, EC 3.1.3.9). Catalysed by glucose-6-phosphatase: G6PC3, G6PC2, G6PC1.
D-Glucose 6-phosphate <=> D-Fructose 6-phosphate (R00771, EC 5.3.1.9). Catalysed by glucose-6-phosphate isomerase: GPI.
D-Glucose 6-phosphate <=> 1D-myo-Inositol 3-phosphate (R07324, EC 5.5.1.4). Catalysed by myo-inositol-1-phosphate synthase: ISYNA1 (107215388).
D-Ornithine <=> 5-Amino-2-oxopentanoic acid. D-Ornithine + H2O + Oxygen <=> 5-Amino-2-oxopentanoic acid + Ammonia + Hydrogen peroxide (R02457, EC 1.4.3.3). Catalysed by D-amino-acid oxidase: DAO.
Lactosylceramide <=> Glucosylceramide. Lactosylceramide + H2O <=> Glucosylceramide + D-Galactose (R03355, EC 3.2.1.23). Catalysed by beta-galactosidase: GLB1.
Asialo-GM1 <=> GM1b. CMP-N-acetylneuraminate + Asialo-GM1 <=> CMP + GM1b (R05957, EC 2.4.3.2). Catalysed by beta-galactoside alpha-2,3-sialyltransferase (sialyltransferase 4A): ST3GAL1; beta-galactoside alpha-2,3-sialyltransferase (sialyltransferase 4B): ST3GAL2.
GM1b <=> GD1c. CMP-N-acetylneuraminate + GM1b <=> CMP + GD1c (R05958). Catalysed by alpha-N-acetyl-neuraminate alpha-2,8-sialyltransferase (sialyltransferase 8E): ST8SIA5.
Lactosylceramide <=> Lactosylceramide sulfate. 3'-Phosphoadenylyl sulfate + Lactosylceramide <=> Adenosine 3',5'-bisphosphate + Lactosylceramide sulfate (R12960, EC 2.8.2.11). Catalysed by galactosylceramide sulfotransferase: GAL3ST1.
Lactosylceramide sulfate <=> Gangliotriaosylceramide-II3 sulfate. Gangliotriaosylceramide-II3 sulfate + H2O <=> Lactosylceramide sulfate + N-Acetyl-D-galactosamine (R12963, EC 3.2.1.52). Catalysed by hexosaminidase: HEXA, HEXB.
Lactosylceramide <=> Lactosylceramide sulfate. Lactosylceramide sulfate + H2O <=> Lactosylceramide + Sulfate (R12961, EC 3.1.6.8). Catalysed by arylsulfatase A: 107199520.
Glutathione <=> Cys-Gly. Glutathione + H2O <=> Cys-Gly + L-Glutamate (R00494, EC 3.4.19.13). Catalysed by gamma-glutamyltranspeptidase / glutathione hydrolase: GGT7 (107213385); gamma-glutamyltranspeptidase / glutathione hydrolase / leukotriene-C4 hydrolase: GGT1 (107211682), GGT5 (107211684).
Cys-Gly <=> Glycine + L-Cysteine. Cys-Gly + H2O <=> L-Cysteine + Glycine (R00899, EC 3.4.11.1, 3.4.11.2). Catalysed by aminopeptidase N: ANPEP (107209592); cytosol aminopeptidase: LAP3 (107203405).
Glutathione <=> (5-L-Glutamyl)-L-amino acid. Glutathione + L-Amino acid <=> Cys-Gly + (5-L-Glutamyl)-L-amino acid (R01262, EC 2.3.2.2). Catalysed by gamma-glutamyltranspeptidase / glutathione hydrolase: GGT7; gamma-glutamyltranspeptidase / glutathione hydrolase / leukotriene-C4 hydrolase: GGT1, GGT5.
(5-L-Glutamyl)-L-amino acid <=> 5-Oxoproline. (5-L-Glutamyl)-L-amino acid <=> 5-Oxoproline + L-Amino acid (R03749, EC 4.3.2.9). Catalysed by gamma-glutamylcyclotransferase: GGCT.
Glutathione <=> R-S-Glutathione. RX + Glutathione <=> Halide + R-S-Glutathione (R03522, EC 2.5.1.18). Catalysed by glutathione S-transferase: 107202308, 107202444, 107202465, MGST1 (107205098), 107206725, MGST3 (107208326), 107211696, 107211697, 107214729; prostaglandin-H2 D-isomerase / glutathione transferase: HPGDS (107203035); glutathione S-transferase kappa 1: GSTK1 (107206278); glutathione transferase: LANCL1 (107207709).
R-S-Glutathione <=> R-S-Cysteinylglycine. R-S-Glutathione + H2O <=> R-S-Cysteinylglycine + L-Glutamate (R03916, EC 2.3.2.2). Catalysed by gamma-glutamyltranspeptidase / glutathione hydrolase: GGT7; gamma-glutamyltranspeptidase / glutathione hydrolase / leukotriene-C4 hydrolase: GGT1, GGT5.
R-S-Cysteinylglycine <=> S-Substituted L-cysteine. R-S-Cysteinylglycine + H2O <=> S-Substituted L-cysteine + Glycine (R04951, EC 3.4.11.1, 3.4.11.2). Catalysed by aminopeptidase N: ANPEP; cytosol aminopeptidase: LAP3.
S-Substituted L-cysteine <=> S-Substituted N-acetyl-L-cysteine. Acetyl-CoA + S-Substituted L-cysteine <=> CoA + S-Substituted N-acetyl-L-cysteine (R04950, EC 2.3.1.80). Catalysed by N-acetyltransferase 8: NAT8 (107199384).
Glutathione disulfide <=> Glutathione. 2 Glutathione + NADP+ <=> Glutathione disulfide + NADPH + H+ (R00115, EC 1.8.1.7). Catalysed by glutathione reductase (NADPH): GSR (107203382).
Glutathione <=> 5-Oxoproline + Cys-Gly. Glutathione <=> Cys-Gly + 5-Oxoproline (R11861, EC 4.3.2.7). Catalysed by glutathione-specific gamma-glutamylcyclotransferase: CHAC2 (107202082), CHAC1 (107206474).
Glutathione disulfide <=> Glutathione. Hydrogen peroxide + 2 Glutathione <=> Glutathione disulfide + 2 H2O (R00274, EC 1.11.1.9). Catalysed by glutathione peroxidase: GPX2 (107205601), GPX7 (107208390), GPX1 (107210089), GPX3 (107210780), GPX8 (107215725).
Glutathione disulfide <=> Glutathione. Insulin + 2 Glutathione <=> Reduced insulin + Glutathione disulfide (R02824, EC 1.8.4.2). Catalysed by protein-disulfide reductase (glutathione): TXNDC12 (107208050).
Glutathione disulfide <=> Glutathione. Lipid hydroperoxide + 2 Glutathione <=> Lipid + Glutathione disulfide + 2 H2O (R03167, EC 1.11.1.12). Catalysed by phospholipid-hydroperoxide glutathione peroxidase: GPX4 (107215549).
Glutathione disulfide <=> Glutathione. Protein dithiol + Glutathione disulfide <=> Protein disulfide + 2 Glutathione (R03915, EC 1.8.4.2). Catalysed by protein-disulfide reductase (glutathione): TXNDC12.
Lc4Cer <=> 3'-isoLM1. CMP-N-acetylneuraminate + Lc4Cer <=> CMP + 3'-isoLM1 (R06153, EC 2.4.3.6). Catalysed by N-acetyllactosaminide alpha-2,3-sialyltransferase (sialyltransferase 6): ST3GAL3 (107208043); beta-galactoside alpha-2,3-sialyltransferase (sialyltransferase 4C): ST3GAL4 (107214423).
IV2Fuc-Lc4Cer <=> Type IB glycolipid. UDP-D-galactose + IV2Fuc-Lc4Cer <=> UDP + Type IB glycolipid (R06168, EC 2.4.1.37). Catalysed by histo-blood group ABO system transferase: 107215091.
Paragloboside <=> nLc5Cer. UDP-N-acetyl-D-glucosamine + Paragloboside <=> UDP + nLc5Cer (R05975, EC 2.4.1.149). Catalysed by N-acetyllactosaminide beta-1,3-N-acetylglucosaminyltransferase: B3GNT2 (107202442); beta-1,3-N-acetylglucosaminyltransferase 4: B3GNT4 (107211771).
nLc5Cer <=> nLc6Cer. UDP-D-galactose + nLc5Cer <=> UDP + nLc6Cer (R06033, EC 2.4.1.-). Catalysed by beta-1,4-galactosyltransferase 1: B4GALT1; beta-1,4-galactosyltransferase 3: 107206030; beta-1,4-galactosyltransferase 4: B4GALT4.
nLc6Cer <=> (Gal)3 (Glc)1 (GlcNAc)3 (Cer)1. UDP-N-acetyl-D-glucosamine + nLc6Cer <=> UDP + G00077 (R06189, EC 2.4.1.150). Catalysed by N-acetyllactosaminide beta-1,6-N-acetylglucosaminyltransferase: GCNT2 (107215848).
IV2Fuc-nLc4Cer <=> Type II B antigen. UDP-D-galactose + IV2Fuc-nLc4Cer <=> UDP + Type II B antigen (R06029, EC 2.4.1.37). Catalysed by histo-blood group ABO system transferase: 107215091.
IV2Fuc-nLc4Cer <=> III3,IV2Fuc-nLc4Cer. GDP-L-fucose + IV2Fuc-nLc4Cer <=> GDP + III3,IV2Fuc-nLc4Cer (R06095, EC 2.4.1.152, 2.4.1.-). Catalysed by 4-galactosyl-N-acetylglucosaminide 3-alpha-L-fucosyltransferase: FUT9 (107202583); galactoside alpha-1,3-fucosyltransferase 4: FUT4 (107210698).
Paragloboside <=> III3Fuc-nLc4Cer. GDP-L-fucose + Paragloboside <=> GDP + III3Fuc-nLc4Cer (R06025, EC 2.4.1.152, 2.4.1.-). Catalysed by 4-galactosyl-N-acetylglucosaminide 3-alpha-L-fucosyltransferase: FUT9; galactoside alpha-1,3-fucosyltransferase 4: FUT4.
Paragloboside <=> IV4Gala-nLc4-Cer. UDP-D-galactose + Paragloboside <=> UDP + IV4Gala-nLc4-Cer (R11375, EC 2.4.1.228). Catalysed by lactosylceramide 4-alpha-galactosyltransferase: 107204192, 107205156.
Paragloboside <=> PX2. UDP-N-acetyl-D-galactosamine + Paragloboside <=> UDP + PX2 (R11378, EC 2.4.1.79). Catalysed by galactosylgalactosylglucosylceramide beta-D-acetylgalactosaminyltransferase: B3GALNT1.
Dolichyl diphosphate <=> Dolichyl phosphate. Dolichyl diphosphate + H2O <=> Dolichyl phosphate + Orthophosphate (R01004, EC 3.6.1.43). Catalysed by dolichyldiphosphatase: DOLPP1 (107212020).
Peptide <=> L-Proline. Peptide + H2O <=> L-Proline + Peptide (R00135, EC 3.4.11.5). Catalysed by cytosol aminopeptidase: LAP3.
Pyridoxal <=> Pyridoxal phosphate. Pyridoxal phosphate + H2O <=> Pyridoxal + Orthophosphate (R00173, EC 3.1.3.74). Catalysed by pyridoxal phosphatase: PDXP; pyridoxal phosphate phosphatase PHOSPHO2: PHOSPHO2.
P1,P3-Bis(5'-adenosyl) triphosphate <=> ADP. P1,P3-Bis(5'-adenosyl) triphosphate + H2O <=> ADP + AMP (R00187, EC 3.6.1.29). Catalysed by bis(5'-adenosyl)-triphosphatase: FHIT (107210320); ectonucleotide pyrophosphatase/phosphodiesterase family member 4: ENPP4 (107201655).
4-Hydroxy-2-oxoglutarate <=> Glyoxylate. 4-Hydroxy-2-oxoglutarate <=> Pyruvate + Glyoxylate (R00470, EC 4.1.3.16). Catalysed by 4-hydroxy-2-oxoglutarate aldolase: HOGA1.
L-Asparagine <=> L-Aspartate. L-Asparagine + H2O <=> L-Aspartate + Ammonia (R00485, EC 3.5.1.1). Catalysed by L-asparaginase / beta-aspartyl-peptidase: ASRGL1 (107201449).
L-Asparagine <=> L-Aspartate. ATP + L-Aspartate + L-Glutamine + H2O <=> AMP + Diphosphate + L-Asparagine + L-Glutamate (R00578, EC 6.3.5.4). Catalysed by asparagine synthase (glutamine-hydrolysing): ASNS (107200447).
ITP <=> IDP. ITP + H2O <=> IDP + Orthophosphate (R00719, EC 3.6.1.5). Catalysed by apyrase: ENTPD3, ENTPD1, ENTPD8, 107212235.
IDP <=> IMP. IDP + H2O <=> IMP + Orthophosphate (R00961, EC 3.6.1.5, 3.6.1.6). Catalysed by apyrase: ENTPD3, ENTPD1, ENTPD8, 107212235; ectonucleoside triphosphate diphosphohydrolase 5/6: ENTPD6, ENTPD5; soluble calcium-activated nucleotidase 1: CANT1; ectonucleoside triphosphate diphosphohydrolase 4: ENTPD4.
ITP <=> IMP. ITP + H2O <=> IMP + Diphosphate (R00720, EC 3.6.1.66). Catalysed by XTP/dITP diphosphohydrolase: ITPA.
ITP <=> IDP. ATP + IDP <=> ADP + ITP (R00722, EC 2.7.4.6). Catalysed by nucleoside-diphosphate kinase: NME6, NME7, NME3, 107212449, NME2; adenylate/nucleoside-diphosphate kinase: AK9.
Ethanol <=> Acetaldehyde. Ethanol + NADP+ <=> Acetaldehyde + NADPH + H+ (R00746, EC 1.1.1.2). Catalysed by alcohol dehydrogenase (NADP+): AKR1A1.
Ethanol <=> Acetaldehyde. Ethanol + NAD+ <=> Acetaldehyde + NADH + H+ (R00754, EC 1.1.1.1). Catalysed by S-(hydroxymethyl)glutathione dehydrogenase / alcohol dehydrogenase: 107202992; alcohol dehydrogenase 1/7: 107202990, 107202991.
D-Sorbitol <=> D-Fructose. D-Sorbitol + NAD+ <=> D-Fructose + NADH + H+ (R00875, EC 1.1.1.14). Catalysed by L-iditol 2-dehydrogenase: SORD.
beta-Alanyl-L-arginine <=> beta-Alanine. ATP + L-Arginine + beta-Alanine <=> ADP + Orthophosphate + beta-Alanyl-L-arginine (R00912, EC 6.3.2.11). Catalysed by carnosine synthase: CARNS1.
P1,P4-Bis(5'-uridyl) tetraphosphate <=> UTP. P1,P4-Bis(5'-uridyl) tetraphosphate + H2O <=> UTP + UMP (R00969, EC 3.6.1.17). Catalysed by bis(5'-nucleosidyl)-tetraphosphatase: NUDT2.
Dolichyl phosphate D-mannose <=> GDP-mannose + Dolichyl phosphate. GDP-mannose + Dolichyl phosphate <=> GDP + Dolichyl phosphate D-mannose (R01009, EC 2.4.1.83). Catalysed by dolichol-phosphate mannosyltransferase: DPM1 (107213419); dolichol phosphate-mannose biosynthesis regulatory protein: DPM2; dolichol-phosphate mannosyltransferase subunit 3: DPM3 (107214535).
D-Ribose <=> D-Ribose 5-phosphate. ATP + D-Ribose <=> ADP + D-Ribose 5-phosphate (R01051, EC 2.7.1.15). Catalysed by ribokinase: RBKS (107201458).
ADP-ribose <=> D-Ribose 5-phosphate. ADP-ribose + H2O <=> AMP + D-Ribose 5-phosphate (R01054, EC 3.6.1.13, 3.6.1.53). Catalysed by manganese-dependent ADP-ribose/CDP-alcohol diphosphatase: ADPRM (107212591); ADP-ribose diphosphatase / 8-oxo-dGDP phosphatase / ADP-D-ribose pyrophosphorylase: NUDT5 (107204378); ADP-ribose diphosphatase: NUDT9 (107203226).
Histamine <=> L-Histidine. L-Histidine <=> Histamine + CO2 (R01167, EC 4.1.1.22). Catalysed by histidine decarboxylase: HDC (107209245).
P1,P4-Bis(5'-guanosyl) tetraphosphate <=> GTP. P1,P4-Bis(5'-guanosyl) tetraphosphate + H2O <=> GTP + GMP (R01232, EC 3.6.1.17). Catalysed by bis(5'-nucleosidyl)-tetraphosphatase: NUDT2.
2-Oxosuccinamate <=> Oxaloacetate. 2-Oxosuccinamate + H2O <=> Oxaloacetate + Ammonia (R00348, EC 3.5.1.3). Catalysed by omega-amidase: NIT2.
Acyl-[acyl-carrier protein] <=> trans-2,3-Dehydroacyl-[acyl-carrier protein]. Acyl-[acyl-carrier protein] + NADP+ <=> trans-2,3-Dehydroacyl-[acyl-carrier protein] + NADPH + H+ (R01404, EC 1.3.1.-). Catalysed by fatty acid synthase, animal type: FASN; mitochondrial enoyl-[acyl-carrier protein] reductase / trans-2-enoyl-CoA reductase: MECR.
D-Xylose <=> D-Xylonolactone. D-Xylose + NADP+ <=> D-Xylonolactone + NADPH + H+ (R01430, EC 1.1.1.179). Catalysed by dihydrodiol dehydrogenase / D-xylose 1-dehydrogenase (NADP): DHDH (107199051).
D-Xylose <=> Xylitol. Xylitol + NADP+ <=> D-Xylose + NADPH + H+ (R01431, EC 1.1.1.21). Catalysed by aldehyde reductase: 107204385, 107204386, 107204387, 107204388, 107204389, 107204566.
Cob(I)alamin <=> Cobamide coenzyme. ATP + Cob(I)alamin <=> Triphosphate + Cobamide coenzyme (R01492, EC 2.5.1.17). Catalysed by cob(I)alamin adenosyltransferase: MMAB.
Deoxycytidine <=> dCMP. dCMP + H2O <=> Deoxycytidine + Orthophosphate (R01664, EC 3.1.3.5, 3.1.3.89). Catalysed by 5'-nucleotidase: 107202235, 107206435, NT5C2, NT5M, NT5C, 107213931, NT5C1A; 5'-deoxynucleotidase: HDDC2; 5'-nucleotidase: NT5E.
Deoxycytidine <=> dCMP. ATP + Deoxycytidine <=> ADP + dCMP (R01666, EC 2.7.1.74). Catalysed by deoxycitidine/deoxyadenosine/deoxyguanosine kinase: DCK, 107210687.
Butanoic acid <=> Butanoyl-CoA. ATP + Butanoic acid + CoA <=> AMP + Diphosphate + Butanoyl-CoA (R01176, EC 6.2.1.2). Catalysed by medium-chain acyl-CoA synthetase: 107211182, 107211183.
Pyridoxal <=> 4-Pyridoxate. Pyridoxal + Oxygen + H2O <=> 4-Pyridoxate + Hydrogen peroxide (R01709, EC 1.2.3.1). Catalysed by aldehyde oxidase: AOX1.
(R)-S-Lactoylglutathione <=> (R)-Lactate. (R)-S-Lactoylglutathione + H2O <=> Glutathione + (R)-Lactate (R01736, EC 3.1.2.6). Catalysed by hydroxyacylglutathione hydrolase: 107211354.
D-Sorbitol <=> alpha-D-Glucose. D-Sorbitol + NADP+ <=> alpha-D-Glucose + NADPH + H+ (R01787, EC 1.1.1.21). Catalysed by aldehyde reductase: 107204385, 107204386, 107204387, 107204388, 107204389, 107204566.
Sedoheptulose <=> Sedoheptulose 7-phosphate. ATP + Sedoheptulose <=> ADP + Sedoheptulose 7-phosphate (R01844, EC 2.7.1.14). Catalysed by sedoheptulokinase: SHPK (107212708).
D-Glucosamine <=> D-Glucosamine 6-phosphate. ATP + D-Glucosamine <=> ADP + D-Glucosamine 6-phosphate (R01961, EC 2.7.1.1). Catalysed by hexokinase: 107206912, 107206960, HK3, 107213868.
Histamine <=> Imidazole-4-acetaldehyde. Histamine + Oxygen + H2O <=> Imidazole-4-acetaldehyde + Ammonia + Hydrogen peroxide (R02150, EC 1.4.3.22). Catalysed by diamine oxidase: AOC1.
Imidazole-4-acetaldehyde <=> Imidazole-4-acetate. Imidazole-4-acetaldehyde + NAD+ + H2O <=> Imidazole-4-acetate + NADH + H+ (R04065, EC 1.2.1.3). Catalysed by aldehyde dehydrogenase (NAD+): ALDH16A1, ALDH2, ALDH3A2; aldehyde dehydrogenase family 9 member A1: ALDH9A1; aldehyde dehydrogenase family 7 member A1: ALDH7A1.
Histamine <=> N-Methylhistamine. S-Adenosyl-L-methionine + Histamine <=> S-Adenosyl-L-homocysteine + N-Methylhistamine (R02155, EC 2.1.1.8). Catalysed by histamine N-methyltransferase: HNMT (107207179).
N-Methylhistamine <=> Methylimidazole acetaldehyde. N-Methylhistamine + H2O + Oxygen <=> Methylimidazole acetaldehyde + Ammonia + Hydrogen peroxide (R04674, EC 1.4.3.22, 1.4.3.4). Catalysed by monoamine oxidase: 107210273, 107212436; diamine oxidase: AOC1.
Methylimidazole acetaldehyde <=> Methylimidazoleacetic acid. Methylimidazole acetaldehyde + NAD+ + H2O <=> Methylimidazoleacetic acid + NADH + H+ (R04996, EC 1.2.1.5). Catalysed by aldehyde dehydrogenase (NAD(P)+): 107205327, 107205328.
5alpha-Pregnane-3,20-dione <=> Progesterone. 5alpha-Pregnane-3,20-dione + NADP+ <=> Progesterone + NADPH + H+ (R02208, EC 1.3.1.22). Catalysed by 3-oxo-5-alpha-steroid 4-dehydrogenase 1: SRD5A1; 3-oxo-5-alpha-steroid 4-dehydrogenase 2: SRD5A2; 3-oxo-5-alpha-steroid 4-dehydrogenase 3 / polyprenol reductase: SRD5A3.
Prostaglandin H2 <=> Prostaglandin G2. Prostaglandin H2 + Acceptor + H2O <=> Prostaglandin G2 + Reduced acceptor (R00073, EC 1.14.99.1). Catalysed by prostaglandin-endoperoxide synthase 1: PTGS1 (107211923); prostaglandin-endoperoxide synthase 2: PTGS2 (107208209).
Prostaglandin G2 <=> Arachidonate. Arachidonate + 2 Oxygen <=> Prostaglandin G2 (R01590, EC 1.14.99.1). Catalysed by prostaglandin-endoperoxide synthase 1: PTGS1; prostaglandin-endoperoxide synthase 2: PTGS2.
Arachidonate <=> Phosphatidylcholine. Phosphatidylcholine + H2O <=> 1-Acyl-sn-glycero-3-phosphocholine + Arachidonate (R01317, EC 3.1.1.4). Catalysed by secretory phospholipase A2: PLA2G12A, PLA2G12B, 107211113, 107211276, PLA2G3, PLA2G1B, PROCA1, 107213517, 107213625, 107213626; phospholipase B1, membrane-associated: PLB1; cytosolic phospholipase A2: 107205355, 107205356, 107205357, 107205985, 107206344, 107206345, 107206346, PLA2G4F, 107206419, PLA2G4A; calcium-independent phospholipase A2: PLA2G6.
12(S)-HPETE <=> Hepoxilin A3 (R07039, EC 5.4.4.7). Catalysed by hydroperoxy icosatetraenoate dehydratase/isomerase: 107198965.
12(S)-HPETE <=> Hepoxilin B3 (R07040, EC 5.4.4.7). Catalysed by hydroperoxy icosatetraenoate dehydratase/isomerase: 107198965.
Arachidonate <=> 14,15-EET. Arachidonate + Oxygen + NADPH + H+ <=> 14,15-EET + NADP+ + H2O (R07048, EC 1.14.14.1). Catalysed by cytochrome P450 family 2 subfamily C: 107207028, 107212622; cytochrome P450 family 2 subfamily J: 107208256, 107208257.
Arachidonate <=> 11,12-EET. Arachidonate + Oxygen + NADPH + H+ <=> 11,12-EET + NADP+ + H2O (R07050, EC 1.14.14.1). Catalysed by cytochrome P450 family 2 subfamily C: 107207028, 107212622; cytochrome P450 family 2 subfamily J: 107208256, 107208257.
Arachidonate <=> 8,9-EET. Arachidonate + Oxygen + NADPH + H+ <=> 8,9-EET + NADP+ + H2O (R07051, EC 1.14.14.1). Catalysed by cytochrome P450 family 2 subfamily C: 107207028, 107212622; cytochrome P450 family 2 subfamily J: 107208256, 107208257.
Arachidonate <=> 5,6-EET. Arachidonate + Oxygen + NADPH + H+ <=> 5,6-EET + NADP+ + H2O (R07052, EC 1.14.14.1). Catalysed by cytochrome P450 family 2 subfamily C: 107207028, 107212622; cytochrome P450 family 2 subfamily J: 107208256, 107208257.
Prostaglandin D2 <=> Prostaglandin H2. Prostaglandin H2 <=> Prostaglandin D2 (R02266, EC 5.3.99.2). Catalysed by prostaglandin-H2 D-isomerase: PTGDS (107212132); prostaglandin-H2 D-isomerase / glutathione transferase: HPGDS.
Thromboxane A2 <=> Prostaglandin H2. Prostaglandin H2 <=> Thromboxane A2 (R02268, EC 5.3.99.5). Catalysed by thromboxane-A synthase: TBXAS1 (107204806).
Nicotinamide-beta-riboside <=> Nicotinamide. Nicotinamide-beta-riboside + Orthophosphate <=> Nicotinamide + alpha-D-Ribose 1-phosphate (R02294, EC 2.4.2.1). Catalysed by purine-nucleoside phosphorylase: PNP.
Nicotinamide-beta-riboside <=> Nicotinamide D-ribonucleotide. Nicotinamide D-ribonucleotide + H2O <=> Nicotinamide-beta-riboside + Orthophosphate (R02323, EC 3.1.3.5). Catalysed by 5'-nucleotidase: 107202235, 107206435, NT5C2, NT5M, NT5C, 107213931, NT5C1A; 5'-nucleotidase: NT5E.
Nicotinamide D-ribonucleotide <=> NAD+. NAD+ + H2O <=> AMP + Nicotinamide D-ribonucleotide (R00103, EC 3.6.1.22, 3.6.1.9). Catalysed by ectonucleotide pyrophosphatase/phosphodiesterase family member 1/3: ENPP1, ENPP3; NAD+ diphosphatase: NUDT12, NUDT13.
Nicotinamide D-ribonucleotide <=> NAD+. ATP + Nicotinamide D-ribonucleotide <=> Diphosphate + NAD+ (R00137, EC 2.7.7.1, 2.7.7.18). Catalysed by nicotinamide mononucleotide adenylyltransferase: NMNAT2, NMNAT3, NMNAT1.
Nicotinamide D-ribonucleotide <=> Nicotinamide. Nicotinamide D-ribonucleotide + Diphosphate <=> Nicotinamide + 5-Phospho-alpha-D-ribose 1-diphosphate (R01271, EC 2.4.2.12). Catalysed by nicotinamide phosphoribosyltransferase: NAMPT (107204752).
Nicotinamide-beta-riboside <=> Nicotinamide D-ribonucleotide. ATP + Nicotinamide-beta-riboside <=> ADP + Nicotinamide D-ribonucleotide (R02324, EC 2.7.1.22). Catalysed by nicotinamide/nicotinate riboside kinase: 107209456, NMRK2, NMRK1.
Bilirubin <=> Bilirubin beta-diglucuronide. 2 UDP-glucuronate + Bilirubin <=> 2 UDP + Bilirubin beta-diglucuronide (R02389, EC 2.4.1.17). Catalysed by glucuronosyltransferase: 107203168, 107207265.
Bilirubin <=> Biliverdin. Bilirubin + NAD+ <=> Biliverdin + NADH + H+ (R02391, EC 1.3.1.24). Catalysed by biliverdin reductase: BLVRA (107200264).
Bilirubin <=> Biliverdin. Bilirubin + NADP+ <=> Biliverdin + NADPH + H+ (R02393, EC 1.3.1.24). Catalysed by biliverdin reductase: BLVRA.
Cysteamine <=> Hypotaurine. Cysteamine + Oxygen <=> Hypotaurine (R02467, EC 1.13.11.19). Catalysed by cysteamine dioxygenase: ADO (107207126).
Deoxycytidine <=> Deoxyuridine. Deoxycytidine + H2O <=> Deoxyuridine + Ammonia (R02485, EC 3.5.4.5). Catalysed by cytidine deaminase: CDA; cytidine deaminase: CDADC1.
Deoxyuridine <=> dUMP. ATP + Deoxyuridine <=> ADP + dUMP (R02099, EC 2.7.1.21). Catalysed by thymidine kinase: TK2, TK1.
Deoxyuridine <=> dUMP. dUMP + H2O <=> Deoxyuridine + Orthophosphate (R02102, EC 3.1.3.5, 3.1.3.89). Catalysed by 5'-nucleotidase: 107202235, 107206435, NT5C2, NT5M, NT5C, 107213931, NT5C1A; 5'-deoxynucleotidase: HDDC2; 5'-nucleotidase: NT5E.
Deoxyuridine <=> Uracil. Deoxyuridine + Orthophosphate <=> Uracil + 2-Deoxy-D-ribose 1-phosphate (R02484, EC 2.4.2.3, 2.4.2.1). Catalysed by uridine phosphorylase: UPP1, UPP2; purine-nucleoside phosphorylase: PNP.
(R)-Lactaldehyde <=> Methylglyoxal. (R)-Lactaldehyde + NAD+ <=> Methylglyoxal + NADH + H+ (R02527, EC 1.1.1.79). Catalysed by glyoxylate/hydroxypyruvate reductase: GRHPR.
(R)-S-Lactoylglutathione <=> Methylglyoxal. (R)-S-Lactoylglutathione <=> Glutathione + Methylglyoxal (R02530, EC 4.4.1.5). Catalysed by lactoylglutathione lyase: GLO1 (107201590).
Prostaglandin F2alpha <=> Prostaglandin E2. Prostaglandin F2alpha + NADP+ <=> Prostaglandin E2 + NADPH + H+ (R02581, EC 1.1.1.184, 1.1.1.189). Catalysed by carbonyl reductase 1: 107211649.
Prostaglandin E2 <=> Prostaglandin H2. Prostaglandin H2 <=> Prostaglandin E2 (R02265, EC 5.3.99.3). Catalysed by microsomal prostaglandin-E synthase 2: PTGES2 (107212232); microsomal prostaglandin-E synthase 1: PTGES (107212071); cytosolic prostaglandin-E synthase: PTGES3 (107198604).
N-Trimethyl-2-aminoethylphosphonate <=> CMP-N-trimethyl-2-aminoethylphosphonate. CTP + N-Trimethyl-2-aminoethylphosphonate <=> Diphosphate + CMP-N-trimethyl-2-aminoethylphosphonate (R02590, EC 2.7.7.15). Catalysed by choline-phosphate cytidylyltransferase: PCYT1B, PCYT1A.
CMP-N-trimethyl-2-aminoethylphosphonate <=> Diacylglyceryl-N-trimethyl-2-aminoethylphosphonate. CMP-N-trimethyl-2-aminoethylphosphonate + 1,2-Diacyl-sn-glycerol <=> CMP + Diacylglyceryl-N-trimethyl-2-aminoethylphosphonate (R04922, EC 2.7.8.2). Catalysed by diacylglycerol cholinephosphotransferase: CHPT1; choline/ethanolamine phosphotransferase: CEPT1.

Name of this pathway: Metabolic pathways - Parus major (Great Tit)
KEGG pathway pmaj01100
